De Novo Triacylglycerol Biosynthesis TG(20:0/18:4(6Z,9Z,12Z,15Z)/20:0) (SMP0133793)

Organism: Mus musculus
Category: Metabolite Pathway / Metabolic

Reactions among these elements
1. Dihydroxyacetone phosphate + NADH => Glycerol 3-phosphate + NAD; catalysed by Glycerol-3-phosphate dehydrogenase [NAD(+)], cytoplasmic (Gpd1)
2. Eicosanoyl-CoA + Glycerol 3-phosphate => Coenzyme A + LysoPA(20:0/0:0); catalysed by Glycerol-3-phosphate acyltransferase (Gpam)
3. LysoPA(20:0/0:0) + Stearidonoyl-CoA => Coenzyme A + PA(20:0/18:4(6Z,9Z,12Z,15Z)); catalysed by 1-Acyl-sn-glycerol-3-phosphate acyltransferase
4. PA(20:0/18:4(6Z,9Z,12Z,15Z)) + Water => DG(20:0/18:4(6Z,9Z,12Z,15Z)/0:0) + Phosphate; catalysed by Phosphatidate phosphatase
5. DG(20:0/18:4(6Z,9Z,12Z,15Z)/0:0) + Eicosanoyl-CoA => TG(20:0/18:4(6Z,9Z,12Z,15Z)/20:0) + Coenzyme A; catalysed by Diacylglycerol O-acyltransferase

Proteins
Glycerol-3-phosphate dehydrogenase [NAD(+)], cytoplasmic (Gpd1, P13707)

Metabolites
Coenzyme A; DG(20:0/18:4(6Z,9Z,12Z,15Z)/0:0); Dihydroxyacetone phosphate; Eicosanoyl-CoA; Glycerol 3-phosphate; Hydrogen Ion; LysoPA(20:0/0:0); NAD; NADH; PA(20:0/18:4(6Z,9Z,12Z,15Z)); Phosphate; Stearidonoyl-CoA; TG(20:0/18:4(6Z,9Z,12Z,15Z)/20:0); Water

Summary
A triglyceride (TG, triacylglycerol, TAG, or triacylglyceride) is an ester derived from glycerol and three fatty acids. Triglycerides are the main constituents of body fat in humans and other animals, as well as vegetable fat. They are also present in the blood to enable the bidirectional transference of adipose fat and blood glucose from the liver, and are a major component of human skin oils. (Wikipedia) De novo biosynthesis of triglycerides is also known as the phosphatidic acid pathway, and it is mainly associated with the liver and adipose tissue. All membrane-localized enzymes are coloured dark green in the image. First, dihydroxyacetone phosphate (or glycerone phosphate) from glycolysis is used by the cytosolic enzyme glycerol-3-phosphate dehydrogenase [NAD(+)] to synthesize sn-glycerol 3-phosphate. Second, the mitochondrial outer membrane enzyme glycerol-3-phosphate acyltransferase esterifies an acyl-group to the sn-1 position of sn-glycerol 3-phosphate to form 1-acyl-sn-glycerol 3-phosphate (lysophosphatidic acid or LPA). The next three steps are localized to the endoplasmic reticulum membrane. The enzyme 1-acyl-sn-glycerol-3-phosphate acyltransferase converts LPA into phosphatidic acid (1,2-diacyl-sn-glycerol 3-phosphate) by esterifying an acyl-group to the sn-2 position of the glycerol backbone. Next, magnesium-dependent phosphatidate phosphatase catalyzes the conversion of phosphatidic acid into diacylglycerol. Last, the enzyme diacylglycerol O-acyltransferase synthesizes triacylglycerol from diacylglycerol and a fatty acyl-CoA.

References
PMID 3027100, PMID 3755721, PMID 3015943, PMID 1721057, PMID 16682971, PMID 16141072, PMID 9299423, PMID 14656967, PMID 15367102, PMID 11792863, PMID 11138012, PMID 9789033